KBase model GCF_000325745.1: Vitamin B6 metabolism
Organism: Liberibacter crescens BT-1
8 reactions and 7 genes.
The model file names no subsystems; reactions are grouped by the subsystem or pathway that their identifiers have in BiGG, VMH, KEGG or MetaCyc, so a group may be only a fragment of its pathway.

reaction | equation | compartment | EC | gene rule | PMID
rxn04070_c0: pyridoxine 5'-phosphate synthase | 1-deoxy-D-xylulose5-phosphate + 3-Amino-2-oxopropyl phosphate -> 2 H2O + Phosphate + H+ + Pyridoxine phosphate | cytosol | 2.6.99.2 | B488_RS00685 | -
rxn00209_c0: Pyridoxine 5-phosphate:oxygen oxidoreductase (deaminating) | O2 + Pyridoxine phosphate -> Pyridoxal phosphate + H2O2 | cytosol | 1.4.3.5 | B488_RS01495 | -
rxn01331_c0: D-erythrose 4-phosphate:NAD+ oxidoreductase | H2O + NAD + D-Erythrose4-phosphate -> NADH + 2 H+ + 4-Phosphoerythronate | cytosol | 1.2.1.72 | B488_RS05930 | -
rxn00208_c0: Pyridoxamine-5'-phosphate:oxygen oxidoreductase (deaminating) | H2O + O2 + Pyridoxamine phosphate -> NH3 + Pyridoxal phosphate + H2O2 | cytosol | 1.4.3.5 | B488_RS01495 | -
rxn03951_c0: NAD-dependent threonine 4-phosphate dehydrogenase | NAD + 4-(Phosphonooxy)-threonine <-> NADH + H+ + 2-Amino-3-oxo-4-phosphonooxybutyrate | cytosol | 1.1.1.262 | B488_RS01180 | -
rxn03446_c0: O-Phospho-4-hydroxy-L-threonine phospho-lyase (adding water) | H2O + 4-(Phosphonooxy)-threonine -> Phosphate + 4-Hydroxy-L-threonine | cytosol | 4.2.3.1 | B488_RS00475 and B488_RS00485 | -
rxn03445_c0: O-Phospho-4-hydroxy-L-threonine:2-oxoglutarate aminotransferase | 2-Oxoglutarate + 4-(Phosphonooxy)-threonine <-> L-Glutamate + 2-Oxo-3-hydroxy-4-phosphobutanoate | cytosol | 2.6.1.52 | B488_RS04105 | -
rxn05144_c0: Pyridoxal 5-phosphate synthase | L-Glutamine + Glyceraldehyde3-phosphate + D-Ribulose5-phosphate -> 3 H2O + Phosphate + Pyridoxal phosphate + L-Glutamate + H+ | cytosol | - | - | -